Oleispira_sp_MAG_01_testmultiplegenomes (TheMEMOLab/SalmonMicrobialGenomeAtlas_SMGA): genome-scale metabolic model of an organism or community that the file does not name
File Oleispira_sp_MAG_01_testmultiplegenomes.mat in the GitHub repository TheMEMOLab/SalmonMicrobialGenomeAtlas_SMGA.

The model has 1156 reactions, 1076 metabolites and 720 genes. Metabolites by compartment: cytosol 979, extracellular space 97.
The model file names no subsystems; reactions are grouped by the subsystem or pathway that their identifiers have in BiGG, VMH, KEGG or MetaCyc, so a group may be only a fragment of its pathway.

Subsystems (reactions, genes):
- Reactions with no subsystem: 307, 208
- Transport: 112, 71
- Exchange/demand reaction: 95, 0
- Purine metabolism: 66, 64
- Pyrimidine metabolism: 38, 30
- Porphyrin and chlorophyll metabolism: 35, 31
- Fatty acid biosynthesis: 35, 15
- Glycine, serine and threonine metabolism: 21, 23
- Arginine and proline metabolism: 21, 22
- Phenylalanine, tyrosine and tryptophan biosynthesis: 20, 22
- Lipopolysaccharide biosynthesis: 18, 15
- Glycolysis / Gluconeogenesis: 15, 17
- Cysteine and methionine metabolism: 14, 11
- Folate biosynthesis: 14, 18
- Ubiquinone and other terpenoid-quinone biosynthesis: 14, 10
- Fatty acid elongation: 14, 12
- Alanine, aspartate and glutamate metabolism: 13, 22
- Pantothenate and CoA biosynthesis: 13, 10
- Pentose phosphate pathway: 13, 11
- Fatty Acid Degradation: 12, 19
- Lysine biosynthesis: 12, 7
- Nicotinate and nicotinamide metabolism: 11, 13
- Valine, leucine and isoleucine degradation: 11, 16
- Citrate cycle (TCA cycle): 10, 9
- Valine, leucine and isoleucine biosynthesis: 10, 10
- Histidine metabolism: 10, 14
- Terpenoid backbone biosynthesis: 10, 6
- Riboflavin metabolism: 9, 7
- Glyoxylate and dicarboxylate metabolism: 8, 12
- Vitamin B6 metabolism: 8, 7
- One carbon pool by folate: 8, 7
- Glutathione metabolism: 7, 10
- Pyruvate metabolism: 7, 10
- Thiamine metabolism: 7, 5
- Glycerophospholipid metabolism: 7, 7
- biotin biosynthesis I: 7, 7
- Amino sugar and nucleotide sugar metabolism: 6, 5
- Biotin metabolism: 6, 5
- Nitrogen metabolism: 5, 6
- Methane metabolism: 5, 4
- Streptomycin biosynthesis: 5, 7
- molybdenum cofactor biosynthesis: 5, 5
- Exchange and demand reactions: 4, 0
- superpathway of chorismate metabolism: 4, 4
- Fructose and mannose metabolism: 4, 3
- Peptidoglycan biosynthesis: 4, 2
- D-Glutamine and D-glutamate metabolism: 3, 1
- beta-Alanine metabolism: 3, 5
- Carbon fixation in photosynthetic organisms: 3, 3
- Sulfur metabolism: 3, 6
- adenosylcobalamin biosynthesis II (aerobic): 3, 3
- D-Alanine metabolism: 2, 2
- Carbon fixation pathways in prokaryotes: 2, 3
- Lysine degradation: 2, 1
- Phenylalanine metabolism: 2, 6
- Glycerolipid metabolism: 2, 4
- Propanoate metabolism: 2, 2
- Inositol phosphate metabolism: 2, 1
- long-chain fatty acid activation: 2, 3
- glycerol-3-phosphate to cytochrome bo oxidase electron transfer: 2, 1
- Lipid A-core biosynthesis (E. coli K-12): 2, 1
- aerobic respiration I (cytochrome c): 2, 6
- S-methyl-5'-thioadenosine degradation III: 2, 2
- (aminomethyl)phosphonate degradation: 1, 2
- iron reduction and absorption: 1, 0
- pyruvate fermentation to acetate and lactate I: 1, 2
- superoxide radicals degradation: 1, 2
- Pentose and glucuronate interconversions: 1, 1
- Galactose metabolism: 1, 2
- pentose phosphate pathway (oxidative branch) I: 1, 1
- glycerol degradation V: 1, 1
- Butanoate metabolism: 1, 3
- Tyrosine metabolism: 1, 1
- superpathway of (Kdo)2-lipid A biosynthesis: 1, 1
- Caprolactam degradation: 1, 2
- L-lysine biosynthesis I: 1, 1
- phenylmercury acetate degradation: 1, 1
- Aminobenzoate degradation: 1, 5
- Biosynthesis of siderophore group nonribosomal peptides: 1, 1
- Selenocompound metabolism: 1, 2
- Cyanoamino acid metabolism: 1, 1
- Tryptophan metabolism: 1, 0
- rubber biosynthesis: 1, 1
- superpathway of purine nucleotides de novo biosynthesis II: 1, 1
- formaldehyde oxidation II (glutathione-dependent): 1, 1
- Carotenoid biosynthesis: 1, 1
- 9-decynoate biosynthesis: 1, 2
- ATP biosynthesis: 1, 6
- superpathway of histidine, purine, and pyrimidine biosynthesis: 1, 1
- sporopollenin precursors biosynthesis: 1, 1
- Biosynthesis of unsaturated fatty acids: 1, 1
- TCA cycle VII (acetate-producers): 1, 2
- superpathway of phospholipid biosynthesis I (bacteria): 1, 1
- lipoate biosynthesis and incorporation III (Bacillus): 1, 1
- L-lysine degradation VII: 1, 0
- thiazole biosynthesis II (aerobic bacteria): 1, 1
- biotin biosynthesis II: 1, 1
- methylerythritol phosphate pathway I: 1, 1
- methanogenesis from H2 and CO2: 1, 1
- prenylated FMNH2 biosynthesis: 1, 1

Biomass reaction GramNegativeBiomass auto biomass: 40.1102 ATP + 35.5403 H2O + 0.00280616 Thiamine diphosphate + 0.00280616 Riboflavin + 0.00280616 Fe2+ + 0.00280616 Iron (Fe3+) + 0.00280616 Nicotinamide adenine dinucleotide + 0.00280616 Nicotinamide adenine dinucleotide phosphate + 0.219088 L-Glutamate + 0.219088 L-Glutamine + 0.00280616 Reduced glutathione + 0.00280616 Coenzyme A + 0.0908319 UTP + 0.00280616 FMN + 0.00280616 Flavin adenine dinucleotide oxidized + 0.127801 L-Methionine + 0.00280616 S-Adenosyl-L-methionine + 0.179456 L-Serine + 0.427934 L-Alanine + 0.00280616 Pyridoxal 5'-phosphate + 0.00280616 Protoheme + 0.135407 GTP + 0.200831 L-Aspartate + 0.50987 Glycine + 0.00280616 UDP-N-acetyl-D-glucosamine + 0.285438 L-Lysine + 0.0841036 CTP + 0.00280616 Sulfate + 0.246697 L-Arginine + 0.0472019 L-Tryptophan + 0.154519 L-Phenylalanine + 0.120677 L-Tyrosine + 0.0761465 L-Cysteine + 0.00280616 5,6,7,8-Tetrahydrofolate + 0.00280616 10-Formyltetrahydrofolate + 0.00280616 5-Methyltetrahydrofolate + 0.211073 L-Threonine + 0.00280616 Biotin + 0.375389 L-Leucine + 0.0185214 DATP + 0.00280616 Putrescine + 0.0792636 L-Histidine + 0.352233 L-Valine + 0.184355 L-Proline + 0.00280616 Adenosylcobalamin + 0.0135225 DGTP + 0.00280616 Spermidine + 0.0185214 DTTP + 0.241799 L-Isoleucine + 0.0135225 DCTP + 0.00280616 Siroheme + 0.00280616 Co2+ + 0.0250106 Undecaprenyl diphosphate + 0.00280616 Zinc + 0.00280616 Potassium + 0.00280616 ACP + 0.200831 L-Asparagine + 0.00280616 Calcium + 0.00280616 Copper + 0.00280616 Magnesium + 0.00280616 Manganese + 0.0311453 Phosphatidylethanolamine (dioctadecanoyl, n-C18:0) + 0.0311453 Phosphatidylglycerol (dioctadecanoyl, n-C18:0) + 0.00280616 Chloride + 0.00280616 Menaquinone 8 + 0.00280616 Ubiquinone-8 + 0.00280616 2-Demethylmenaquinone 8 + 0.0250106 Core oligosaccharide lipid A + 0.0250106 PGP + 0.0311453 Cardiolipin (tetraoctadecanoyl, n-C18:0) + proteinsynth + dnarep + rnatrans => 40 H+ + 40 ADP + 39.9972 Phosphate + Biomass: total + 0.484606 Diphosphate + 0.00280616 5,6-Dimethylbenzimidazole + 0.00280616 Cobinamide + 0.00280616 Apoprotein + 0.0250106 PGPm1